D-Glutamine and D-glutamate metabolism in Gardnerella vaginalis
Subsystem of 2702.334 (emmamglass/Gardnerella_Pangenome), a genome-scale metabolic model of Gardnerella vaginalis. It holds 3 reactions and 3 genes.
The model file names no subsystems; reactions are grouped by the subsystem or pathway that their identifiers have in BiGG, VMH, KEGG or MetaCyc, so a group may be only a fragment of its pathway.
The model names genes by KEGG entries, such as gva:HMPREF0424_0440. These are probably homologs, not this organism's own genes.

1. Glutamate Racemase (rxn00193_c), EC 5.1.1.3
   L-Glutamate <=> D-Glutamate  (cytosol)
   Genes: gva:HMPREF0424_0440

2. UDP-N-acetylmuramoyl-L-alanine:D-glutamate ligase(ADP-forming) (rxn02008_c), EC 6.3.2.9
   UDP-N-acetylmuramoyl-L-alanine + ATP + D-Glutamate => UDP-N-acetylmuramoyl-L-alanyl-D-glutamate + ADP + Phosphate + H+  (cytosol)
   Genes: gva:HMPREF0424_1103

3. UDP-N-acetylmuramate:L-alanine ligase (ADP-forming) (rxn02286_c), EC 6.3.2.8
   ATP + L-Alanine + UDP-MurNAc => ADP + Phosphate + H+ + UDP-N-acetylmuramoyl-L-alanine  (cytosol)
   Genes: gva:HMPREF0424_1100

Genes: gva:HMPREF0424_0440, gva:HMPREF0424_1103, gva:HMPREF0424_1100